One subsystem of blankName (saracardoso/Metabolic_Models), a genome-scale metabolic model of Homo sapiens: 25 reactions and 19 genes.

reaction | equation | compartment | EC | gene rule | PMID
MAR00010 | 1-acylglycerol-VLDL pool + H2O => glycerol + fatty acid-VLDL pool | cytosol | 3.1.1.23 | MGLL or ABHD12 or ABHD6 | -
MAR00011 | 0.5 fatty acid-chylomicron pool + 0.5 fatty acid-VLDL pool => fatty acid-uptake pool | extracellular | - | - | - Closed in the default model.
MAR00012 | fatty acid-uptake pool => 0.0001 (10Z)-heptadecenoic acid + 0.0001 (11Z,14Z)-eicosadienoic acid + 0.0001 (11Z,14Z,17Z)-eicosatrienoic acid + 0.0001 (13Z)-eicosenoic acid + 0.0001 (13Z)-octadecenoic acid + 0.0001 (13Z,16Z)-docosadienoic acid + 0.0001 (4Z,7Z,10Z,13Z,16Z)-DPA + 0.0001 (6Z,9Z)-octadecadienoic acid + 0.0001 (6Z,9Z,12Z,15Z,18Z)-TPA + 0.0001 (6Z,9Z,12Z,15Z,18Z,21Z)-THA + 0.0001 (7Z)-octadecenoic acid + 0.0001 (7Z)-tetradecenoic acid + 0.0001 (9E)-tetradecenoic acid + 0.0001 (9Z,12Z,15Z,18Z)-TTA + 0.0001 (9Z,12Z,15Z,18Z,21Z)-TPA + 0.0001 10,13,16,19-docosatetraenoic acid + 0.0001 10,13,16-docosatriynoic acid + 0.0001 12,15,18,21-tetracosatetraenoic acid + 0.0001 13,16,19-docosatrienoic acid + 0.0001 7-palmitoleic acid + 0.0001 8,11-eicosadienoic acid + 0.0001 9-eicosenoic acid + 0.0001 9-heptadecylenic acid + 0.0001 adrenic acid + 0.0082 arachidonate + 0.0001 behenic acid + 0.0001 cerotic acid + 0.0001 cis-cetoleic acid + 0.0001 cis-erucic acid + 0.0001 cis-gondoic acid + 0.0001 cis-vaccenic acid + 0.0041 DHA + 0.002 dihomo-gamma-linolenate + 0.0001 DPA + 0.0001 eicosanoate + 0.0001 elaidate + 0.001 EPA + 0.0001 gamma-linolenate + 0.0001 henicosanoic acid + 0.0001 lauric acid + 0.0001 lignocerate + 0.1535 linoleate + 0.0092 linolenate + 0.0001 margaric acid + 0.0001 mead acid + 0.0338 myristic acid + 0.0001 nervonic acid + 0.0001 nonadecylic acid + 0.3837 oleate + 0.0001 omega-3-arachidonic acid + 0.3015 palmitate + 0.0522 palmitolate + 0.0001 pentadecylic acid + 0.0001 physeteric acid + 0.046 stearate + 0.0001 stearidonic acid + 0.0001 tricosanoic acid + 0.0001 tridecylic acid + 0.0001 ximenic acid | extracellular | - | - | - Closed in the default model.
MAR00013 | HDL => 20 cholesterol + 160 cholesterol-ester pool + HDL remnant | extracellular | 3.1.1.34 | LPL | - Closed in the default model.
MAR00014 | LDL => 680 cholesterol + 1515 cholesterol-ester pool + LDL remnant | extracellular | 3.1.1.34 | LPL | - Closed in the default model.
MAR00477 | 2 bile-PC pool + PC-LD pool + PE-LD pool => phospholipids extracellular pool | extracellular | - | - | - Closed in the default model.
MAR01185 | 4(R)-hydroxy-dodec-(6Z)-enoate + CoA => (2E)-dodecenoyl-CoA + H+ + O2 | mitochondria | - | - | -
MAR01227 | 4(S)-hydroxy-dodec-(6Z)-enoate + CoA => (2E)-dodecenoyl-CoA + H+ + O2 | mitochondria | - | - | -
MAR05233 | HDL remnant => 2 apoA1 + 30 H+ + 90 PC-LD pool + 25 PE-LD pool + 30 PS-LD pool + 75 SM pool | lysosome | - | - | - Closed in the default model.
MAR05234 | 2 apoA1 + 20 cholesterol + 160 cholesterol-ester pool + 30 H+ + 90 PC-LD pool + 25 PE-LD pool + 30 PS-LD pool + 75 SM pool => HDL | endoplasmic reticulum | - | - | - Closed in the default model.
MAR05238 | LDL remnant => 25 2-lysolecithin pool + apoB100 + 110 CDP-diacylglycerol-LD-PI pool + 220 H+ + 425 PC-LD pool + 30 PE-LD pool + 160 SM pool | lysosome | - | - | -
MAR05239 | 25 2-lysolecithin pool + apoB100 + 110 CDP-diacylglycerol-LD-PI pool + 680 cholesterol + 1515 cholesterol-ester pool + 220 H+ + 425 PC-LD pool + 30 PE-LD pool + 160 SM pool => LDL | endoplasmic reticulum | - | - | - Closed in the default model.
MAR05243 | VLDL remnant => 165 2-lysolecithin pool + apoB100 + 7 apoE + 500 cholesterol + 1645 cholesterol-ester pool + H+ + 2165 PC-LD pool + 185 PE-LD pool + PI pool + 755 SM pool | lysosome | - | - | -
cholesterol-ester pool formation and breakdown | cholesterol-ester pool <=> 0.0004 cholesterol-ester-10,13,16,19-docosa + 0.0004 cholesterol-ester-10,13,16-docosa + 0.0004 cholesterol-ester-10-hepta + 0.0004 cholesterol-ester-11,14,17-eico + 0.0004 cholesterol-ester-11,14-eicosa + 0.0004 cholesterol-ester-11-docose + 0.0004 cholesterol-ester-11-eico + 0.0004 cholesterol-ester-12,15,18,21-tetracosa + 0.0004 cholesterol-ester-13,16,19-doco + 0.0004 cholesterol-ester-13,16-docosa + 0.0004 cholesterol-ester-13-docose + 0.0004 cholesterol-ester-13-eicose + 0.0004 cholesterol-ester-13-octade + 0.0004 cholesterol-ester-15-tetra + 0.0278 cholesterol-ester-4,7,10,13,16,19-doco + 0.0038 cholesterol-ester-4,7,10,13,16-docosa + 0.0116 cholesterol-ester-5,8,11,14,17-eico + 0.0004 cholesterol-ester-5,8,11-eico + 0.0004 cholesterol-ester-5-tetra + 0.0004 cholesterol-ester-6,9,12,15,18,21-tetra + 0.0004 cholesterol-ester-6,9,12,15,18-tetraco + 0.0025 cholesterol-ester-6,9,12,15-octa + 0.0004 cholesterol-ester-6,9-octa + 0.0059 cholesterol-ester-7,10,13,16,19-docosa + 0.0014 cholesterol-ester-7,10,13,16-docosa + 0.0004 cholesterol-ester-7-hexa + 0.0004 cholesterol-ester-7-octade + 0.0004 cholesterol-ester-7-tetrade + 0.0115 cholesterol-ester-8,11,14,17-eico + 0.0004 cholesterol-ester-8,11-eico + 0.0004 cholesterol-ester-9,12,15,18,21-tetra + 0.0004 cholesterol-ester-9,12,15,18-tetraco + 0.0004 cholesterol-ester-9-eicose + 0.0004 cholesterol-ester-9-heptade + 0.0004 cholesterol-ester-9-octa + 0.0004 cholesterol-ester-9-tetrade + 0.1083 cholesterol-ester-arach + 0.025 cholesterol-ester-cis-vac + 0.0215 cholesterol-ester-dihomo-gamma + 0.0004 cholesterol-ester-docosa + 0.0004 cholesterol-ester-eico + 0.0029 cholesterol-ester-gamma-lin + 0.0004 cholesterol-ester-heneico + 0.0004 cholesterol-ester-hepta + 0.0004 cholesterol-ester-hexacosa + 0.0004 cholesterol-ester-hexecose + 0.0004 cholesterol-ester-laur + 0.1915 cholesterol-ester-lin + 0.0084 cholesterol-ester-linolen + 0.0133 cholesterol-ester-myrist + 0.0004 cholesterol-ester-nanode + 0.1545 cholesterol-ester-ol + 0.222 cholesterol-ester-palm + 0.0219 cholesterol-ester-palmn + 0.0004 cholesterol-ester-penta + 0.1498 cholesterol-ester-stea + 0.0004 cholesterol-ester-tetraco + 0.0004 cholesterol-ester-trico + 0.0004 cholesterol-ester-tridec | lysosome | - | - | -
MAR05244 | 165 2-lysolecithin pool + apoB100 + 7 apoE + 500 cholesterol + 1645 cholesterol-ester pool + H+ + 2165 PC-LD pool + 185 PE-LD pool + PI pool + 755 SM pool + 10385 TAG-VLDL pool => VLDL | endoplasmic reticulum | - | - | - Closed in the default model.
MAR05247 | chylomicron remnant => 2-lysolecithin pool + apoB48 + apoE + 2 cholesterol + 3 cholesterol-ester pool + 2 H+ + PC-LD pool + PE-LD pool + PI pool + PS-LD pool + SM pool + 90 TAG-chylomicron pool | lysosome | - | - | -
MAR09022 | TAG-extraction => 0.5 TAG-chylomicron pool + 0.5 TAG-VLDL pool | extracellular | - | - | -
1-acylglycerol-3-phosphate pool formation and breakdown | 1-acylglycerol-3P pool <=> 0.0004 1-acylglycerol-3P-10,13,16,19-doco + 0.0004 1-acylglycerol-3P-10,13,16-docosa + 0.0004 1-acylglycerol-3P-10-heptade + 0.0004 1-acylglycerol-3P-11,14,17-eico + 0.0004 1-acylglycerol-3P-11,14-eicosa + 0.0004 1-acylglycerol-3P-11-docose + 0.0004 1-acylglycerol-3P-11-eico + 0.0004 1-acylglycerol-3P-12,15,18,21-tetra + 0.0004 1-acylglycerol-3P-13,16,19-doco + 0.0004 1-acylglycerol-3P-13,16-docosa + 0.0004 1-acylglycerol-3P-13-docose + 0.0004 1-acylglycerol-3P-13-eicose + 0.0004 1-acylglycerol-3P-13-octade + 0.0004 1-acylglycerol-3P-15-tetra + 0.0278 1-acylglycerol-3P-4,7,10,13,16,19-doco + 0.0038 1-acylglycerol-3P-4,7,10,13,16-docosa + 0.0116 1-acylglycerol-3P-5,8,11,14,17-eico + 0.0004 1-acylglycerol-3P-5,8,11-eico + 0.0004 1-acylglycerol-3P-5-tetrade + 0.0004 1-acylglycerol-3P-6,9,12,15,18,21-tetra + 0.0004 1-acylglycerol-3P-6,9,12,15,18-tetraco + 0.0025 1-acylglycerol-3P-6,9,12,15-octa + 0.0004 1-acylglycerol-3P-6,9-octa + 0.0059 1-acylglycerol-3P-7,10,13,16,19-docosa + 0.0014 1-acylglycerol-3P-7,10,13,16-docosa + 0.0004 1-acylglycerol-3P-7-hexade + 0.0004 1-acylglycerol-3P-7-octade + 0.0004 1-acylglycerol-3P-7-tetrade + 0.0115 1-acylglycerol-3P-8,11,14,17-eico + 0.0004 1-acylglycerol-3P-8,11-eico + 0.0004 1-acylglycerol-3P-9,12,15,18,21-tetra + 0.0004 1-acylglycerol-3P-9,12,15,18-tetraco + 0.0004 1-acylglycerol-3P-9-eicose + 0.0004 1-acylglycerol-3P-9-heptade + 0.0004 1-acylglycerol-3P-9-octade + 0.0004 1-acylglycerol-3P-9-tetrade + 0.1083 1-acylglycerol-3P-arach + 0.025 1-acylglycerol-3P-cis-vac + 0.0215 1-acylglycerol-3P-dihomo-gamma + 0.0004 1-acylglycerol-3P-docosa + 0.0004 1-acylglycerol-3P-eico + 0.0029 1-acylglycerol-3P-gamma-lin + 0.0004 1-acylglycerol-3P-heneico + 0.0004 1-acylglycerol-3P-heptade + 0.0004 1-acylglycerol-3P-hexacosa + 0.0004 1-acylglycerol-3P-hexecose + 0.0004 1-acylglycerol-3P-laur + 0.1915 1-acylglycerol-3P-lin + 0.0084 1-acylglycerol-3P-linolen + 0.0133 1-acylglycerol-3P-myrist + 0.0004 1-acylglycerol-3P-nanode + 0.1545 1-acylglycerol-3P-ol + 0.222 1-acylglycerol-3P-palm + 0.0219 1-acylglycerol-3P-palmn + 0.0004 1-acylglycerol-3P-pentade + 0.1498 1-acylglycerol-3P-stea + 0.0004 1-acylglycerol-3P-tetraco + 0.0004 1-acylglycerol-3P-trico + 0.0004 1-acylglycerol-3P-tridec | cytosol | - | - | -
MAR00561 | 0.0001 1-acylglycerol-3P-10,13,16,19-doco + 0.0001 1-acylglycerol-3P-10,13,16-docosa + 0.0001 1-acylglycerol-3P-10-heptade + 0.0001 1-acylglycerol-3P-11,14,17-eico + 0.0001 1-acylglycerol-3P-11,14-eicosa + 0.0001 1-acylglycerol-3P-11-docose + 0.0001 1-acylglycerol-3P-11-eico + 0.0001 1-acylglycerol-3P-12,15,18,21-tetra + 0.0001 1-acylglycerol-3P-13,16,19-doco + 0.0001 1-acylglycerol-3P-13,16-docosa + 0.0001 1-acylglycerol-3P-13-docose + 0.0001 1-acylglycerol-3P-13-eicose + 0.0001 1-acylglycerol-3P-13-octade + 0.0001 1-acylglycerol-3P-15-tetra + 0.0081 1-acylglycerol-3P-4,7,10,13,16,19-doco + 0.0016 1-acylglycerol-3P-4,7,10,13,16-docosa + 0.0003 1-acylglycerol-3P-5,8,11,14,17-eico + 0.0001 1-acylglycerol-3P-5,8,11-eico + 0.0001 1-acylglycerol-3P-5-tetrade + 0.0001 1-acylglycerol-3P-6,9,12,15,18,21-tetra + 0.0001 1-acylglycerol-3P-6,9,12,15,18-tetraco + 0.0025 1-acylglycerol-3P-6,9,12,15-octa + 0.0001 1-acylglycerol-3P-6,9-octa + 0.0018 1-acylglycerol-3P-7,10,13,16,19-docosa + 0.0032 1-acylglycerol-3P-7,10,13,16-docosa + 0.0229 1-acylglycerol-3P-7-hexade + 0.0001 1-acylglycerol-3P-7-octade + 0.0001 1-acylglycerol-3P-7-tetrade + 0.0001 1-acylglycerol-3P-8,11,14,17-eico + 0.0001 1-acylglycerol-3P-8,11-eico + 0.0001 1-acylglycerol-3P-9,12,15,18,21-tetra + 0.0001 1-acylglycerol-3P-9,12,15,18-tetraco + 0.0001 1-acylglycerol-3P-9-eicose + 0.0001 1-acylglycerol-3P-9-heptade + 0.0001 1-acylglycerol-3P-9-octade + 0.0001 1-acylglycerol-3P-9-tetrade + 0.0521 1-acylglycerol-3P-arach + 0.0217 1-acylglycerol-3P-cis-vac + 0.0023 1-acylglycerol-3P-dihomo-gamma + 0.0001 1-acylglycerol-3P-docosa + 0.0001 1-acylglycerol-3P-eico + 0.003 1-acylglycerol-3P-gamma-lin + 0.0001 1-acylglycerol-3P-heneico + 0.0001 1-acylglycerol-3P-heptade + 0.0001 1-acylglycerol-3P-hexacosa + 0.0001 1-acylglycerol-3P-hexecose + 0.0001 1-acylglycerol-3P-laur + 0.281 1-acylglycerol-3P-lin + 0.0119 1-acylglycerol-3P-linolen + 0.0024 1-acylglycerol-3P-myrist + 0.0001 1-acylglycerol-3P-nanode + 0.4226 1-acylglycerol-3P-ol + 0.12 1-acylglycerol-3P-palm + 0.0001 1-acylglycerol-3P-palmn + 0.0001 1-acylglycerol-3P-pentade + 0.0384 1-acylglycerol-3P-stea + 0.0001 1-acylglycerol-3P-tetraco + 0.0001 1-acylglycerol-3P-trico + 0.0001 1-acylglycerol-3P-tridec => 1-acylglycerol-3P-bile-PC pool | cytosol | - | - | 3111757
acyl-CoA pool formation and breakdown | acyl-CoA pool => 0.0004 (10Z)-heptadecenoyl-CoA + 0.0004 (11Z)-docosenoyl-CoA + 0.0004 (11Z)-eicosenoyl-CoA + 0.0004 (11Z,14Z)-eicosadienoyl-CoA + 0.0004 (11Z,14Z,17Z)-eicosatrienoyl-CoA + 0.0004 (13Z)-docosenoyl-CoA + 0.0004 (13Z)-eicosenoyl-CoA + 0.0004 (13Z)-octadecenoyl-CoA + 0.0004 (13Z,16Z)-docosadienoyl-CoA + 0.0004 (15Z)-tetracosenoyl-CoA + 0.0038 (4Z,7Z,10Z,13Z,16Z)-docosapentaenoyl-CoA + 0.0278 (4Z,7Z,10Z,13Z,16Z,19Z)-docosahexaenoyl-CoA + 0.0004 (5Z,8Z,11Z)-eicosatrienoyl-CoA + 0.0116 (5Z,8Z,11Z,14Z,17Z)-eicosapentaenoyl-CoA + 0.0004 (6Z,9Z)-octadecadienoyl-CoA + 0.0025 (6Z,9Z,12Z,15Z)-octadecatetraenoyl-CoA + 0.0004 (6Z,9Z,12Z,15Z,18Z)-tetracosapentaenoyl-CoA + 0.0004 (6Z,9Z,12Z,15Z,18Z,21Z)-tetracosahexaenoyl-CoA + 0.0004 (7Z)-octadecenoyl-CoA + 0.0004 (7Z)-tetradecenoyl-CoA + 0.0014 (7Z,10Z,13Z,16Z)-docosatetraenoyl-CoA + 0.0059 (7Z,10Z,13Z,16Z,19Z)-docosapentaenoyl-CoA + 0.0004 (8Z,11Z)-eicosadienoyl-CoA + 0.0115 (8Z,11Z,14Z,17Z)-eicosatetraenoyl-CoA + 0.0004 (9E)-octadecenoyl-CoA + 0.0004 (9E)-tetradecenoyl-CoA + 0.0004 (9Z,12Z,15Z,18Z)-tetracosatetraenoyl-CoA + 0.0004 (9Z,12Z,15Z,18Z,21Z)-tetracosapentaenoyl-CoA + 0.0004 10,13,16,19-docosatetraenoyl-CoA + 0.0004 10,13,16-docosatrienoyl-CoA + 0.0004 12,15,18,21-tetracosatetraenoyl-CoA + 0.0004 13,16,19-docosatrienoyl-CoA + 0.0004 5-tetradecenoyl-CoA + 0.0004 7-hexadecenoyl-CoA + 0.0004 9-eicosenoyl-CoA + 0.0004 9-heptadecenoyl-CoA + 0.1083 arachidonyl-CoA + 0.025 cis-vaccenoyl-CoA + 0.0215 dihomo-gamma-linolenoyl-CoA + 0.0004 docosanoyl-CoA + 0.0004 eicosanoyl-CoA + 0.0029 gamma-linolenoyl-CoA + 0.0004 heneicosanoyl-CoA + 0.0004 heptadecanoyl-CoA + 0.0004 hexacosanoyl-CoA + 0.0004 hexacosenoyl-CoA + 0.0004 lauroyl-CoA + 0.0084 linolenoyl-CoA + 0.1915 linoleoyl-CoA + 0.0133 myristoyl-CoA + 0.0004 nonadecanoyl-CoA + 0.1545 oleoyl-CoA + 0.0219 palmitoleoyl-CoA + 0.222 palmitoyl-CoA + 0.0004 pentadecanoyl-CoA + 0.1498 stearoyl-CoA + 0.0004 tetracosanoyl-CoA + 0.0004 tricosanoyl-CoA + 0.0004 tridecanoyl-CoA | cytosol | - | - | - Closed in the default model.
MAR00553 | 0.0001 (10Z)-heptadecenoyl-CoA + 0.0001 (11Z)-docosenoyl-CoA + 0.0001 (11Z)-eicosenoyl-CoA + 0.0001 (11Z,14Z)-eicosadienoyl-CoA + 0.0001 (11Z,14Z,17Z)-eicosatrienoyl-CoA + 0.0001 (13Z)-docosenoyl-CoA + 0.0001 (13Z)-eicosenoyl-CoA + 0.0001 (13Z)-octadecenoyl-CoA + 0.0001 (13Z,16Z)-docosadienoyl-CoA + 0.0001 (15Z)-tetracosenoyl-CoA + 0.0016 (4Z,7Z,10Z,13Z,16Z)-docosapentaenoyl-CoA + 0.0081 (4Z,7Z,10Z,13Z,16Z,19Z)-docosahexaenoyl-CoA + 0.0001 (5Z,8Z,11Z)-eicosatrienoyl-CoA + 0.0003 (5Z,8Z,11Z,14Z,17Z)-eicosapentaenoyl-CoA + 0.0001 (6Z,9Z)-octadecadienoyl-CoA + 0.0025 (6Z,9Z,12Z,15Z)-octadecatetraenoyl-CoA + 0.0001 (6Z,9Z,12Z,15Z,18Z)-tetracosapentaenoyl-CoA + 0.0001 (6Z,9Z,12Z,15Z,18Z,21Z)-tetracosahexaenoyl-CoA + 0.0001 (7Z)-octadecenoyl-CoA + 0.0001 (7Z)-tetradecenoyl-CoA + 0.0032 (7Z,10Z,13Z,16Z)-docosatetraenoyl-CoA + 0.0018 (7Z,10Z,13Z,16Z,19Z)-docosapentaenoyl-CoA + 0.0001 (8Z,11Z)-eicosadienoyl-CoA + 0.0001 (8Z,11Z,14Z,17Z)-eicosatetraenoyl-CoA + 0.0001 (9E)-octadecenoyl-CoA + 0.0001 (9E)-tetradecenoyl-CoA + 0.0001 (9Z,12Z,15Z,18Z)-tetracosatetraenoyl-CoA + 0.0001 (9Z,12Z,15Z,18Z,21Z)-tetracosapentaenoyl-CoA + 0.0001 10,13,16,19-docosatetraenoyl-CoA + 0.0001 10,13,16-docosatrienoyl-CoA + 0.0001 12,15,18,21-tetracosatetraenoyl-CoA + 0.0001 13,16,19-docosatrienoyl-CoA + 0.0001 5-tetradecenoyl-CoA + 0.0229 7-hexadecenoyl-CoA + 0.0001 9-eicosenoyl-CoA + 0.0001 9-heptadecenoyl-CoA + 0.0521 arachidonyl-CoA + 0.0217 cis-vaccenoyl-CoA + 0.0023 dihomo-gamma-linolenoyl-CoA + 0.0001 docosanoyl-CoA + 0.0001 eicosanoyl-CoA + 0.003 gamma-linolenoyl-CoA + 0.0001 heneicosanoyl-CoA + 0.0001 heptadecanoyl-CoA + 0.0001 hexacosanoyl-CoA + 0.0001 hexacosenoyl-CoA + 0.0001 lauroyl-CoA + 0.0119 linolenoyl-CoA + 0.281 linoleoyl-CoA + 0.0024 myristoyl-CoA + 0.0001 nonadecanoyl-CoA + 0.4226 oleoyl-CoA + 0.0001 palmitoleoyl-CoA + 0.12 palmitoyl-CoA + 0.0001 pentadecanoyl-CoA + 0.0384 stearoyl-CoA + 0.0001 tetracosanoyl-CoA + 0.0001 tricosanoyl-CoA + 0.0001 tridecanoyl-CoA => acyl-CoA-bile-PC pool | cytosol | - | - | 3111757
cholesterol-ester pool formation and breakdown | cholesterol-ester pool <=> 0.0004 cholesterol-ester-10,13,16,19-docosa + 0.0004 cholesterol-ester-10,13,16-docosa + 0.0004 cholesterol-ester-10-hepta + 0.0004 cholesterol-ester-11,14,17-eico + 0.0004 cholesterol-ester-11,14-eicosa + 0.0004 cholesterol-ester-11-docose + 0.0004 cholesterol-ester-11-eico + 0.0004 cholesterol-ester-12,15,18,21-tetracosa + 0.0004 cholesterol-ester-13,16,19-doco + 0.0004 cholesterol-ester-13,16-docosa + 0.0004 cholesterol-ester-13-docose + 0.0004 cholesterol-ester-13-eicose + 0.0004 cholesterol-ester-13-octade + 0.0004 cholesterol-ester-15-tetra + 0.0278 cholesterol-ester-4,7,10,13,16,19-doco + 0.0038 cholesterol-ester-4,7,10,13,16-docosa + 0.0116 cholesterol-ester-5,8,11,14,17-eico + 0.0004 cholesterol-ester-5,8,11-eico + 0.0004 cholesterol-ester-5-tetra + 0.0004 cholesterol-ester-6,9,12,15,18,21-tetra + 0.0004 cholesterol-ester-6,9,12,15,18-tetraco + 0.0025 cholesterol-ester-6,9,12,15-octa + 0.0004 cholesterol-ester-6,9-octa + 0.0059 cholesterol-ester-7,10,13,16,19-docosa + 0.0014 cholesterol-ester-7,10,13,16-docosa + 0.0004 cholesterol-ester-7-hexa + 0.0004 cholesterol-ester-7-octade + 0.0004 cholesterol-ester-7-tetrade + 0.0115 cholesterol-ester-8,11,14,17-eico + 0.0004 cholesterol-ester-8,11-eico + 0.0004 cholesterol-ester-9,12,15,18,21-tetra + 0.0004 cholesterol-ester-9,12,15,18-tetraco + 0.0004 cholesterol-ester-9-eicose + 0.0004 cholesterol-ester-9-heptade + 0.0004 cholesterol-ester-9-octa + 0.0004 cholesterol-ester-9-tetrade + 0.1083 cholesterol-ester-arach + 0.025 cholesterol-ester-cis-vac + 0.0215 cholesterol-ester-dihomo-gamma + 0.0004 cholesterol-ester-docosa + 0.0004 cholesterol-ester-eico + 0.0029 cholesterol-ester-gamma-lin + 0.0004 cholesterol-ester-heneico + 0.0004 cholesterol-ester-hepta + 0.0004 cholesterol-ester-hexacosa + 0.0004 cholesterol-ester-hexecose + 0.0004 cholesterol-ester-laur + 0.1915 cholesterol-ester-lin + 0.0084 cholesterol-ester-linolen + 0.0133 cholesterol-ester-myrist + 0.0004 cholesterol-ester-nanode + 0.1545 cholesterol-ester-ol + 0.222 cholesterol-ester-palm + 0.0219 cholesterol-ester-palmn + 0.0004 cholesterol-ester-penta + 0.1498 cholesterol-ester-stea + 0.0004 cholesterol-ester-tetraco + 0.0004 cholesterol-ester-trico + 0.0004 cholesterol-ester-tridec | endoplasmic reticulum | - | - | -
MAR00031 | 0.19 1,2-diacylglycerol-LD-TAG pool + 0.0014 1-acyl-PE pool + 0.0024 1-radyl-2-acyl-sn-glycero-3-phosphocholine + 0.0006 2-lysolecithin pool + 0.005 cholesterol + 0.34 cholesterol-ester pool + 0.0008 O-1-alk-1-enyl-2-acyl-sn-glycero-3-phosphoethanolamine + 0.0092 PC-LD pool + 0.0034 PE-LD pool + 0.0016 PI pool + 0.0002 PS-LD pool + 0.0004 SM pool + 0.44 TAG-LD pool + 0.005 fatty acid pool => lipid droplet | cytosol | - | PLIN3 or FITM1 or PLIN2 or PLIN1 or PLIN4 or BSCL2 or CIDEA or FITM2 | -
MAR00032 | lipid droplet => 0.19 1,2-diacylglycerol-LD-TAG pool + 0.0014 1-acyl-PE pool + 0.0024 1-radyl-2-acyl-sn-glycero-3-phosphocholine + 0.0006 2-lysolecithin pool + 0.005 cholesterol + 0.34 cholesterol-ester pool + 0.0008 O-1-alk-1-enyl-2-acyl-sn-glycero-3-phosphoethanolamine + 0.0092 PC-LD pool + 0.0034 PE-LD pool + 0.0016 PI pool + 0.0002 PS-LD pool + 0.0004 SM pool + 0.44 TAG-LD pool + 0.005 fatty acid pool | cytosol | - | PRKACA or PRKACB or PRKACG or FABP4 or PPP1CA or PPP1CC or PPP1CB | -
Fatty acid pool formation and breakdown | fatty acid pool <=> 0.0004 (10Z)-heptadecenoic acid + 0.0004 (11Z,14Z)-eicosadienoic acid + 0.0004 (11Z,14Z,17Z)-eicosatrienoic acid + 0.0004 (13Z)-eicosenoic acid + 0.0004 (13Z)-octadecenoic acid + 0.0004 (13Z,16Z)-docosadienoic acid + 0.0038 (4Z,7Z,10Z,13Z,16Z)-DPA + 0.0004 (6Z,9Z)-octadecadienoic acid + 0.0004 (6Z,9Z,12Z,15Z,18Z)-TPA + 0.0004 (6Z,9Z,12Z,15Z,18Z,21Z)-THA + 0.0004 (7Z)-octadecenoic acid + 0.0004 (7Z)-tetradecenoic acid + 0.0004 (9E)-tetradecenoic acid + 0.0004 (9Z,12Z,15Z,18Z)-TTA + 0.0004 (9Z,12Z,15Z,18Z,21Z)-TPA + 0.0004 10,13,16,19-docosatetraenoic acid + 0.0004 10,13,16-docosatriynoic acid + 0.0004 12,15,18,21-tetracosatetraenoic acid + 0.0004 13,16,19-docosatrienoic acid + 0.0004 7-palmitoleic acid + 0.0004 8,11-eicosadienoic acid + 0.0004 9-eicosenoic acid + 0.0004 9-heptadecylenic acid + 0.0014 adrenic acid + 0.1083 arachidonate + 0.0004 behenic acid + 0.0004 cerotic acid + 0.0004 cis-cetoleic acid + 0.0004 cis-erucic acid + 0.0004 cis-gondoic acid + 0.025 cis-vaccenic acid + 0.0278 DHA + 0.0215 dihomo-gamma-linolenate + 0.0059 DPA + 0.0004 eicosanoate + 0.0004 elaidate + 0.0116 EPA + 0.0029 gamma-linolenate + 0.0004 henicosanoic acid + 0.0004 lauric acid + 0.0004 lignocerate + 0.1915 linoleate + 0.0084 linolenate + 0.0004 margaric acid + 0.0004 mead acid + 0.0133 myristic acid + 0.0004 nervonic acid + 0.0004 nonadecylic acid + 0.1545 oleate + 0.0115 omega-3-arachidonic acid + 0.222 palmitate + 0.0219 palmitolate + 0.0004 pentadecylic acid + 0.0004 physeteric acid + 0.1498 stearate + 0.0025 stearidonic acid + 0.0004 tricosanoic acid + 0.0004 tridecylic acid + 0.0004 ximenic acid | cytosol | - | - | -

Subsystem: Pool reactions